One subsystem of Mergem of Mus musculus translated to metanetx (mergem v1.1.0) (natJimenez/eukaryo_methods), a genome-scale metabolic model of an organism or community that the file does not name: 1757 reactions and 255 genes (part 9 of 11).
The model file names no subsystems; reactions are grouped by the subsystem or pathway that their identifiers have in BiGG, VMH, KEGG or MetaCyc, so a group may be only a fragment of its pathway.

- H+ [extracellular] + Phenylalanyl-Phenylalaninyl-Threonine [extracellular] ⇌ H+ [cytoplasm] + Phenylalanyl-Phenylalaninyl-Threonine [cytoplasm]. Transport of PhePheThr, Extracellular, encoded by (100760826) or (100766001).
- H+ [extracellular] + Phenylalanyl-Prolyl-Arginine [extracellular] ⇌ H+ [cytoplasm] + Phenylalanyl-Prolyl-Arginine [cytoplasm]. Transport of PheProArg, Extracellular, encoded by (100760826) or (100766001).
- H+ [extracellular] + Phenylalanyl-Seryl-Tryptophan [extracellular] ⇌ H+ [cytoplasm] + Phenylalanyl-Seryl-Tryptophan [cytoplasm]. Transport of PheSerTrp, Extracellular, encoded by (100760826) or (100766001).
- H+ [extracellular] + Phenylalanyl-Threonyl-Lysine [extracellular] ⇌ H+ [cytoplasm] + Phenylalanyl-Threonyl-Lysine [cytoplasm]. Transport of PheThrLys, Extracellular, encoded by (100760826) or (100766001).
- H+ [extracellular] + Phenylalanyl-Tryptophanyl-Leucine [extracellular] ⇌ H+ [cytoplasm] + Phenylalanyl-Tryptophanyl-Leucine [cytoplasm]. Transport of PheTrpLeu, Extracellular, encoded by (100760826) or (100766001).
- H+ [extracellular] + Phenylalanyl-Tyrosine [extracellular] ⇌ H+ [cytoplasm] + Phenylalanyl-Tyrosine [cytoplasm]. Transport of Phetyr, Extracellular, encoded by (100760826) or (100766001).
- H+ [extracellular] + Phenylalanyl-Tyrosinyl-Glutamine [extracellular] ⇌ H+ [cytoplasm] + Phenylalanyl-Tyrosinyl-Glutamine [cytoplasm]. Transport of PhetyrGln, Extracellular, encoded by (100760826) or (100766001).
- H+ [extracellular] + Phenylalanyl-Tyrosinyl-Lysine [extracellular] ⇌ H+ [cytoplasm] + Phenylalanyl-Tyrosinyl-Lysine [cytoplasm]. Transport of PhetyrLys, Extracellular, encoded by (100760826) or (100766001).
- H+ [extracellular] + Prolyl-Arginyl-Aspartate [extracellular] ⇌ H+ [cytoplasm] + Prolyl-Arginyl-Aspartate [cytoplasm]. Transport of ProArgAsp, Extracellular, encoded by (100760826) or (100766001).
- H+ [extracellular] + Prolyl-Arginyl-Cysteine [extracellular] ⇌ H+ [cytoplasm] + Prolyl-Arginyl-Cysteine [cytoplasm]. Transport of ProArgCys, Extracellular, encoded by (100760826) or (100766001).
- H+ [extracellular] + Prolyl-Asparaginyl-Cysteine [extracellular] ⇌ H+ [cytoplasm] + Prolyl-Asparaginyl-Cysteine [cytoplasm]. Transport of ProAsnCys, Extracellular, encoded by (100760826) or (100766001).
- H+ [extracellular] + Prolyl-Cysteine [extracellular] ⇌ H+ [cytoplasm] + Prolyl-Cysteine [cytoplasm]. Transport of ProCys, Extracellular, encoded by (100760826) or (100766001).
- H+ [extracellular] + Prolyl-Glutaminyl-Proline [extracellular] ⇌ H+ [cytoplasm] + Prolyl-Glutaminyl-Proline [cytoplasm]. Transport of ProGlnPro, Extracellular, encoded by (100760826) or (100766001).
- H+ [extracellular] + Prolyl-Glutamatsyl-Lysine [extracellular] ⇌ H+ [cytoplasm] + Prolyl-Glutamatsyl-Lysine [cytoplasm]. Transport of ProGluLys, Extracellular, encoded by (100760826) or (100766001).
- H+ [extracellular] + Prolyl-Histidine [extracellular] ⇌ H+ [cytoplasm] + Prolyl-Histidine [cytoplasm]. Transport of ProHis, Extracellular, encoded by (100760826) or (100766001).
- H+ [extracellular] + Prolyl-Histidyl-Tyrosine [extracellular] ⇌ H+ [cytoplasm] + Prolyl-Histidyl-Tyrosine [cytoplasm]. Transport of ProHistyr, Extracellular, encoded by (100760826) or (100766001).
- H+ [extracellular] + Prolyl-Leucyl-Arginine [extracellular] ⇌ H+ [cytoplasm] + Prolyl-Leucyl-Arginine [cytoplasm]. Transport of ProLeuArg, Extracellular, encoded by (100760826) or (100766001).
- H+ [extracellular] + Prolyl-Lysyl-Proline [extracellular] ⇌ H+ [cytoplasm] + Prolyl-Lysyl-Proline [cytoplasm]. Transport of ProLysPro, Extracellular, encoded by (100760826) or (100766001).
- H+ [extracellular] + Prolyl-Phenylalanine [extracellular] ⇌ H+ [cytoplasm] + Prolyl-Phenylalanine [cytoplasm]. Transport of ProPhe, Extracellular, encoded by (100760826) or (100766001).
- H+ [extracellular] + Prolyl-Prolyl-Arginine [extracellular] ⇌ H+ [cytoplasm] + Prolyl-Prolyl-Arginine [cytoplasm]. Transport of ProProArg, Extracellular, encoded by (100760826) or (100766001).
- H+ [extracellular] + Prolyl-Prolyl-Proline [extracellular] ⇌ H+ [cytoplasm] + Prolyl-Prolyl-Proline [cytoplasm]. Transport of ProProPro, Extracellular, encoded by (100760826) or (100766001).
- H+ [extracellular] + Prolyl-Tryptophanyl-Lysine [extracellular] ⇌ H+ [cytoplasm] + Prolyl-Tryptophanyl-Lysine [cytoplasm]. Transport of ProTrpLys, Extracellular, encoded by (100760826) or (100766001).
- H+ [extracellular] + Prolyl-Tryptophanyl-Threonine [extracellular] ⇌ H+ [cytoplasm] + Prolyl-Tryptophanyl-Threonine [cytoplasm]. Transport of ProTrpThr, Extracellular, encoded by (100760826) or (100766001).
- H+ [extracellular] + Prolyl-Valyl-Glutamine [extracellular] ⇌ H+ [cytoplasm] + Prolyl-Valyl-Glutamine [cytoplasm]. Transport of ProValGln, Extracellular, encoded by (100760826) or (100766001).
- H+ [extracellular] + Seryl-Arginyl-Alanine [extracellular] ⇌ H+ [cytoplasm] + Seryl-Arginyl-Alanine [cytoplasm]. Transport of SerArgAla, Extracellular, encoded by (100760826) or (100766001).
- H+ [extracellular] + Seryl-Arginyl-Tryptophan [extracellular] ⇌ H+ [cytoplasm] + Seryl-Arginyl-Tryptophan [cytoplasm]. Transport of SerArgTrp, Extracellular, encoded by (100760826) or (100766001).
- H+ [extracellular] + Seryl-Cysteinyl-Arginine [extracellular] ⇌ H+ [cytoplasm] + Seryl-Cysteinyl-Arginine [cytoplasm]. Transport of SerCysArg, Extracellular, encoded by (100760826) or (100766001).
- H+ [extracellular] + Seryl-Glycyl-Glutamate [extracellular] ⇌ H+ [cytoplasm] + Seryl-Glycyl-Glutamate [cytoplasm]. Transport of SerGlyGlu, Extracellular, encoded by (100760826) or (100766001).
- H+ [extracellular] + Seryl-Lysyl-Histidine [extracellular] ⇌ H+ [cytoplasm] + Seryl-Lysyl-Histidine [cytoplasm]. Transport of SerLysHis, Extracellular, encoded by (100760826) or (100766001).
- H+ [extracellular] + Seryl-Phenylalanyl-Lysine [extracellular] ⇌ H+ [cytoplasm] + Seryl-Phenylalanyl-Lysine [cytoplasm]. Transport of SerPheLys, Extracellular, encoded by (100760826) or (100766001).
- H+ [extracellular] + Seryl-Tryptophanyl-Histidine [extracellular] ⇌ H+ [cytoplasm] + Seryl-Tryptophanyl-Histidine [cytoplasm]. Transport of SerTrpHis, Extracellular, encoded by (100760826) or (100766001).
- H+ [extracellular] + Threonyl-Arginyl-Tyrosine [extracellular] ⇌ H+ [cytoplasm] + Threonyl-Arginyl-Tyrosine [cytoplasm]. Transport of ThrArgtyr, Extracellular, encoded by (100760826) or (100766001).
- H+ [extracellular] + Threonyl-Asparaginyl-Tyrosine [extracellular] ⇌ H+ [cytoplasm] + Threonyl-Asparaginyl-Tyrosine [cytoplasm]. Transport of ThrAsntyr, Extracellular, encoded by (100760826) or (100766001).
- H+ [extracellular] + Threonyl-Glutaminyl-Glutamate [extracellular] ⇌ H+ [cytoplasm] + Threonyl-Glutaminyl-Glutamate [cytoplasm]. Transport of ThrGlnGlu, Extracellular, encoded by (100760826) or (100766001).
- H+ [extracellular] + Threonyl-Glutaminyl-Tyrosine [extracellular] ⇌ H+ [cytoplasm] + Threonyl-Glutaminyl-Tyrosine [cytoplasm]. Transport of ThrGlntyr, Extracellular, encoded by (100760826) or (100766001).
- H+ [extracellular] + Threonyl-Histidinyl-Histidine [extracellular] ⇌ H+ [cytoplasm] + Threonyl-Histidinyl-Histidine [cytoplasm]. Transport of ThrHisHis, Extracellular, encoded by (100760826) or (100766001).
- H+ [extracellular] + Threonyl-Isoleucyl-Arginine [extracellular] ⇌ H+ [cytoplasm] + Threonyl-Isoleucyl-Arginine [cytoplasm]. Transport of ThrIleArg, Extracellular, encoded by (100760826) or (100766001).
- H+ [extracellular] + Threonyl-Methionyl-Arginine [extracellular] ⇌ H+ [cytoplasm] + Threonyl-Methionyl-Arginine [cytoplasm]. Transport of ThrMetArg, Extracellular, encoded by (100760826) or (100766001).
- H+ [extracellular] + Threonyl-Phenylalanyl-Arginine [extracellular] ⇌ H+ [cytoplasm] + Threonyl-Phenylalanyl-Arginine [cytoplasm]. Transport of ThrPheArg, Extracellular, encoded by (100760826) or (100766001).
- H+ [extracellular] + Threonyl-Seryl-Arginine [extracellular] ⇌ H+ [cytoplasm] + Threonyl-Seryl-Arginine [cytoplasm]. Transport of ThrSerArg, Extracellular, encoded by (100760826) or (100766001).
- H+ [extracellular] + Threonyl-Threonyl-Arginine [extracellular] ⇌ H+ [cytoplasm] + Threonyl-Threonyl-Arginine [cytoplasm]. Transport of ThrThrArg, Extracellular, encoded by (100760826) or (100766001).
- H+ [extracellular] + Threonyl-Tyrosyl-Methionine [extracellular] ⇌ H+ [cytoplasm] + Threonyl-Tyrosyl-Methionine [cytoplasm]. Transport of ThrtyrMet, Extracellular, encoded by (100760826) or (100766001).
- H+ [extracellular] + Tryptophanyl-Alanyl-Proline [extracellular] ⇌ H+ [cytoplasm] + Tryptophanyl-Alanyl-Proline [cytoplasm]. Transport of TrpAlaPro, Extracellular, encoded by (100760826) or (100766001).
- H+ [extracellular] + Tryptophanyl-Arginyl-Alanine [extracellular] ⇌ H+ [cytoplasm] + Tryptophanyl-Arginyl-Alanine [cytoplasm]. Transport of TrpArgAla, Extracellular, encoded by (100760826) or (100766001).
- H+ [extracellular] + Tryptophanyl-Aspartyl-Aspartate [extracellular] ⇌ H+ [cytoplasm] + Tryptophanyl-Aspartyl-Aspartate [cytoplasm]. Transport of TrpAspAsp, Extracellular, encoded by (100760826) or (100766001).
- H+ [extracellular] + Tryptophanyl-Glutaminyl-Glutamine [extracellular] ⇌ H+ [cytoplasm] + Tryptophanyl-Glutaminyl-Glutamine [cytoplasm]. Transport of TrpGlnGln, Extracellular, encoded by (100760826) or (100766001).
- H+ [extracellular] + Tryptophanyl-Glutamyl-Glycine [extracellular] ⇌ H+ [cytoplasm] + Tryptophanyl-Glutamyl-Glycine [cytoplasm]. Transport of TrpGluGly, Extracellular, encoded by (100760826) or (100766001).
- H+ [extracellular] + Tryptophanyl-Glutamyl-Leucine [extracellular] ⇌ H+ [cytoplasm] + Tryptophanyl-Glutamyl-Leucine [cytoplasm]. Transport of TrpGluLeu, Extracellular, encoded by (100760826) or (100766001).
- H+ [extracellular] + Tryptophanyl-Glutamyl-Proline [extracellular] ⇌ H+ [cytoplasm] + Tryptophanyl-Glutamyl-Proline [cytoplasm]. Transport of TrpGluPro, Extracellular, encoded by (100760826) or (100766001).
- H+ [extracellular] + Tryptophanyl-Glutamyl-Tyrosine [extracellular] ⇌ H+ [cytoplasm] + Tryptophanyl-Glutamyl-Tyrosine [cytoplasm]. Transport of TrpGlutyr, Extracellular, encoded by (100760826) or (100766001).
- H+ [extracellular] + Tryptophanyl-Glycyl-Leucine [extracellular] ⇌ H+ [cytoplasm] + Tryptophanyl-Glycyl-Leucine [cytoplasm]. Transport of TrpGlyLeu, Extracellular, encoded by (100760826) or (100766001).
- H+ [extracellular] + Tryptophanyl-Glycyl-Phenylalanine [extracellular] ⇌ H+ [cytoplasm] + Tryptophanyl-Glycyl-Phenylalanine [cytoplasm]. Transport of TrpGlyPhe, Extracellular, encoded by (100760826) or (100766001).
- H+ [extracellular] + Tryptophanyl-Glycyl-Valine [extracellular] ⇌ H+ [cytoplasm] + Tryptophanyl-Glycyl-Valine [cytoplasm]. Transport of TrpGlyVal, Extracellular, encoded by (100760826) or (100766001).
- H+ [extracellular] + Tryptophanyl-Histidyl-Methionine [extracellular] ⇌ H+ [cytoplasm] + Tryptophanyl-Histidyl-Methionine [cytoplasm]. Transport of TrpHisMet, Extracellular, encoded by (100760826) or (100766001).
- H+ [extracellular] + Tryptophanyl-Isoleucyl-Lysine [extracellular] ⇌ H+ [cytoplasm] + Tryptophanyl-Isoleucyl-Lysine [cytoplasm]. Transport of TrpIleLys, Extracellular, encoded by (100760826) or (100766001).
- H+ [extracellular] + Tryptophanyl-Isoleucyl-Tryptophan [extracellular] ⇌ H+ [cytoplasm] + Tryptophanyl-Isoleucyl-Tryptophan [cytoplasm]. Transport of TrpIleTrp, Extracellular, encoded by (100760826) or (100766001).
- H+ [extracellular] + Tryptophanyl-Leucyl-Valine [extracellular] ⇌ H+ [cytoplasm] + Tryptophanyl-Leucyl-Valine [cytoplasm]. Transport of TrpLeuVal, Extracellular, encoded by (100760826) or (100766001).
- H+ [extracellular] + Tryptophanyl-Lysine [extracellular] ⇌ H+ [cytoplasm] + Tryptophanyl-Lysine [cytoplasm]. Transport of TrpLys, Extracellular, encoded by (100760826) or (100766001).
- H+ [extracellular] + Tryptophanyl-Methionyl-Arginine [extracellular] ⇌ H+ [cytoplasm] + Tryptophanyl-Methionyl-Arginine [cytoplasm]. Transport of TrpMetArg, Extracellular, encoded by (100760826) or (100766001).
- H+ [extracellular] + Tryptophanyl-Methionyl-Valine [extracellular] ⇌ H+ [cytoplasm] + Tryptophanyl-Methionyl-Valine [cytoplasm]. Transport of TrpMetVal, Extracellular, encoded by (100760826) or (100766001).
- H+ [extracellular] + Tryptophanyl-Phenylalanine [extracellular] ⇌ H+ [cytoplasm] + Tryptophanyl-Phenylalanine [cytoplasm]. Transport of TrpPhe, Extracellular, encoded by (100760826) or (100766001).
- H+ [extracellular] + Tryptophanyl-Prolyl-Glycine [extracellular] ⇌ H+ [cytoplasm] + Tryptophanyl-Prolyl-Glycine [cytoplasm]. Transport of TrpProGly, Extracellular, encoded by (100760826) or (100766001).
- H+ [extracellular] + Tryptophanyl-Prolyl-Leucine [extracellular] ⇌ H+ [cytoplasm] + Tryptophanyl-Prolyl-Leucine [cytoplasm]. Transport of TrpProLeu, Extracellular, encoded by (100760826) or (100766001).
- H+ [extracellular] + Tryptophanyl-Prolyl-Valine [extracellular] ⇌ H+ [cytoplasm] + Tryptophanyl-Prolyl-Valine [cytoplasm]. Transport of TrpProVal, Extracellular, encoded by (100760826) or (100766001).
- H+ [extracellular] + Tryptophanyl-Seryl-Tyrosine [extracellular] ⇌ H+ [cytoplasm] + Tryptophanyl-Seryl-Tyrosine [cytoplasm]. Transport of TrpSertyr, Extracellular, encoded by (100760826) or (100766001).
- H+ [extracellular] + Tryptophanyl-Threonyl-Glutamate [extracellular] ⇌ H+ [cytoplasm] + Tryptophanyl-Threonyl-Glutamate [cytoplasm]. Transport of TrpThrGlu, Extracellular, encoded by (100760826) or (100766001).
- H+ [extracellular] + Tryptophanyl-Threonyl-Isoleucine [extracellular] ⇌ H+ [cytoplasm] + Tryptophanyl-Threonyl-Isoleucine [cytoplasm]. Transport of TrpThrIle, Extracellular, encoded by (100760826) or (100766001).
- H+ [extracellular] + Tryptophanyl-Threonyl-Tyrosine [extracellular] ⇌ H+ [cytoplasm] + Tryptophanyl-Threonyl-Tyrosine [cytoplasm]. Transport of TrpThrtyr, Extracellular, encoded by (100760826) or (100766001).
- H+ [extracellular] + Tryptophanyl-Tyrosyl-Glutamine [extracellular] ⇌ H+ [cytoplasm] + Tryptophanyl-Tyrosyl-Glutamine [cytoplasm]. Transport of TrptyrGln, Extracellular, encoded by (100760826) or (100766001).
- H+ [extracellular] + Tryptophanyl-Tyrosyl-Tyrosine [extracellular] ⇌ H+ [cytoplasm] + Tryptophanyl-Tyrosyl-Tyrosine [cytoplasm]. Transport of Trptyrtyr, Extracellular, encoded by (100760826) or (100766001).
- H+ [extracellular] + Tryptophanyl-Valyl-Aspartate [extracellular] ⇌ H+ [cytoplasm] + Tryptophanyl-Valyl-Aspartate [cytoplasm]. Transport of TrpValAsp, Extracellular, encoded by (100760826) or (100766001).
- H+ [extracellular] + Tyrosyl-Alanine [extracellular] ⇌ H+ [cytoplasm] + Tyrosyl-Alanine [cytoplasm]. Transport of TyrAla, Extracellular, encoded by (100760826) or (100766001).
- H+ [extracellular] + Tyrosyl-Alaninyl-Phenylalanine [extracellular] ⇌ H+ [cytoplasm] + Tyrosyl-Alaninyl-Phenylalanine [cytoplasm]. Transport of TyrAlaPhe, Extracellular, encoded by (100760826) or (100766001).
- H+ [extracellular] + Tyrosyl-Arginyl-Glutamate [extracellular] ⇌ H+ [cytoplasm] + Tyrosyl-Arginyl-Glutamate [cytoplasm]. Transport of TyrArgGlu, Extracellular, encoded by (100760826) or (100766001).
- H+ [extracellular] + Tyrosyl-Arginyl-Serine [extracellular] ⇌ H+ [cytoplasm] + Tyrosyl-Arginyl-Serine [cytoplasm]. Transport of TyrArgSer, Extracellular, encoded by (100760826) or (100766001).
- H+ [extracellular] + Tyrosyl-Aspartyl-Arginine [extracellular] ⇌ H+ [cytoplasm] + Tyrosyl-Aspartyl-Arginine [cytoplasm]. Transport of TyrAspArg, Extracellular, encoded by (100760826) or (100766001).
- H+ [extracellular] + Tyrosyl-Cysteinyl-Glycine [extracellular] ⇌ H+ [cytoplasm] + Tyrosyl-Cysteinyl-Glycine [cytoplasm]. Transport of TyrCysGly, Extracellular, encoded by (100760826) or (100766001).
- H+ [extracellular] + Tyrosyl-Cysteinyl-Threonine [extracellular] ⇌ H+ [cytoplasm] + Tyrosyl-Cysteinyl-Threonine [cytoplasm]. Transport of TyrCysThr, Extracellular, encoded by (100760826) or (100766001).
- H+ [extracellular] + Tyrosyl-Glutamate [extracellular] ⇌ H+ [cytoplasm] + Tyrosyl-Glutamate [cytoplasm]. Transport of TyrGlu, Extracellular, encoded by (100760826) or (100766001).
- H+ [extracellular] + Tyrosyl-Leucyl-Arginine [extracellular] ⇌ H+ [cytoplasm] + Tyrosyl-Leucyl-Arginine [cytoplasm]. Transport of TyrLeuArg, Extracellular, encoded by (100760826) or (100766001).
- H+ [extracellular] + Tyrosyl-Phenylalanyl-Tyrosine [extracellular] ⇌ H+ [cytoplasm] + Tyrosyl-Phenylalanyl-Tyrosine [cytoplasm]. Transport of TyrPhetyr, Extracellular, encoded by (100760826) or (100766001).
- H+ [extracellular] + Tyrosyl-Threonine [extracellular] ⇌ H+ [cytoplasm] + Tyrosyl-Threonine [cytoplasm]. Transport of TyrThr, Extracellular, encoded by (100760826) or (100766001).
- H+ [extracellular] + Tyrosyl-Tryptophanyl-Phenylalanine [extracellular] ⇌ H+ [cytoplasm] + Tyrosyl-Tryptophanyl-Phenylalanine [cytoplasm]. Transport of TyrTrpPhe, Extracellular, encoded by (100760826) or (100766001).
- H+ [extracellular] + Tyrosyl-Tyrosine [extracellular] ⇌ H+ [cytoplasm] + Tyrosyl-Tyrosine [cytoplasm]. Transport of Tyrtyr, Extracellular, encoded by (100760826) or (100766001).
- H+ [extracellular] + Tyrosyl-Valyl-Methionine [extracellular] ⇌ H+ [cytoplasm] + Tyrosyl-Valyl-Methionine [cytoplasm]. Transport of TyrValMet, Extracellular, encoded by (100760826) or (100766001).
- H+ [extracellular] + Valyl-Arginyl-Glycine [extracellular] ⇌ H+ [cytoplasm] + Valyl-Arginyl-Glycine [cytoplasm]. Transport of ValArgGly, Extracellular, encoded by (100760826) or (100766001).
- H+ [extracellular] + Valyl-Histidyl-Asparagine [extracellular] ⇌ H+ [cytoplasm] + Valyl-Histidyl-Asparagine [cytoplasm]. Transport of ValHisAsn, Extracellular, encoded by (100760826) or (100766001).
- H+ [extracellular] + Valyl-Leucyl-Phenylalanine [extracellular] ⇌ H+ [cytoplasm] + Valyl-Leucyl-Phenylalanine [cytoplasm]. Transport of ValLeuPhe, Extracellular, encoded by (100760826) or (100766001).
- H+ [extracellular] + Valyl-Lysyl-Tyrosine [extracellular] ⇌ H+ [cytoplasm] + Valyl-Lysyl-Tyrosine [cytoplasm]. Transport of ValLystyr, Extracellular, encoded by (100760826) or (100766001).
- H+ [extracellular] + Valyl-Phenylalanyl-Arginine [extracellular] ⇌ H+ [cytoplasm] + Valyl-Phenylalanyl-Arginine [cytoplasm]. Transport of ValPheArg, Extracellular, encoded by (100760826) or (100766001).
- H+ [extracellular] + Valyl-Prolyl-Tryptophan [extracellular] ⇌ H+ [cytoplasm] + Valyl-Prolyl-Tryptophan [cytoplasm]. Transport of ValProTrp, Extracellular, encoded by (100760826) or (100766001).
- H+ [extracellular] + Valyl-Seryl-Arginine [extracellular] ⇌ H+ [cytoplasm] + Valyl-Seryl-Arginine [cytoplasm]. Transport of ValSerArg, Extracellular, encoded by (100760826) or (100766001).
- H+ [extracellular] + Valyl-Tryptophanyl-Phenylalanine [extracellular] ⇌ H+ [cytoplasm] + Valyl-Tryptophanyl-Phenylalanine [cytoplasm]. Transport of ValTrpPhe, Extracellular, encoded by (100760826) or (100766001).
- H+ [extracellular] + Valyl-Tryptophanyl-Valine [extracellular] ⇌ H+ [cytoplasm] + Valyl-Tryptophanyl-Valine [cytoplasm]. Transport of ValTrpVal, Extracellular, encoded by (100760826) or (100766001).
- H+ [extracellular] + Valyl-Valine [extracellular] ⇌ H+ [cytoplasm] + Valyl-Valine [cytoplasm]. Transport of ValVal, Extracellular, encoded by (100760826) or (100766001).
- H+ [extracellular] + Tryptophanyl-Glycyl-Aspartate [extracellular] ⇌ H+ [cytoplasm] + Tryptophanyl-Glycyl-Aspartate [cytoplasm]. Transport of TrpGlyAsp, Extracellular, encoded by (100760826) or (100766001).
- Dodecanoic Acid [extracellular] ⇌ Dodecanoic Acid [cytoplasm]. Proposed Fatty Acid Transporter (FAT) TCDB:4.C.1.1.5, encoded by 100754190.
- ATP [cytoplasm] + 3Alpha,7Alpha-Dihydroxy-5Beta-Cholestanate [cytoplasm] + H2O [cytoplasm] → ADP [cytoplasm] + 3Alpha,7Alpha-Dihydroxy-5Beta-Cholestanate [extracellular] + H+ [cytoplasm] + Orthophosphate [cytoplasm]. Transport of 3Alpha, 7Alpha-Dihydroxy-5Beta-Cholestanate, Active Transport, encoded by (100762480) or (100767558).
- 3Alpha,7Alpha-Dihydroxy-5Beta-Cholestanate [cytoplasm] + Sodium [cytoplasm] ⇌ 3Alpha,7Alpha-Dihydroxy-5Beta-Cholestanate [extracellular] + Sodium [extracellular]. Transport of 3Alpha, 7Alpha-Dihydroxy-5Beta-Cholestanate, Sodium Symport, encoded by 100756998.
- ATP [cytoplasm] + H2O [cytoplasm] + 3Alpha,7Alpha,12Alpha-Trihydroxy-5Beta-Cholestanoate [cytoplasm] → ADP [cytoplasm] + H+ [cytoplasm] + Orthophosphate [cytoplasm] + 3Alpha,7Alpha,12Alpha-Trihydroxy-5Beta-Cholestanoate [extracellular]. Transport of 3Alpha, 7Alpha, 12Alpha-Trihydroxy-5Beta-Cholestanoate, Active Transport, encoded by (100762480) or (100767558).
- Sodium [cytoplasm] + 3Alpha,7Alpha,12Alpha-Trihydroxy-5Beta-Cholestanoate [cytoplasm] ⇌ Sodium [extracellular] + 3Alpha,7Alpha,12Alpha-Trihydroxy-5Beta-Cholestanoate [extracellular]. Transport of 3Alpha, 7Alpha, 12Alpha-Trihydroxy-5Beta-Cholestanoate, Sodium Symport, encoded by 100756998.
- ATP [cytoplasm] + H2O [cytoplasm] + 5Beta-Cholestane-3Alpha,7Alpha,26-Triol [cytoplasm] → ADP [cytoplasm] + H+ [cytoplasm] + Orthophosphate [cytoplasm] + 5Beta-Cholestane-3Alpha,7Alpha,26-Triol [extracellular]. Transport of 5Beta-Cholestane-3Alpha, 7Alpha, 26-Triol, Active Transport, encoded by (100762480) or (100767558).
- Sodium [cytoplasm] + 5Beta-Cholestane-3Alpha,7Alpha,26-Triol [cytoplasm] ⇌ Sodium [extracellular] + 5Beta-Cholestane-3Alpha,7Alpha,26-Triol [extracellular]. Transport of 5Beta-Cholestane-3Alpha, 7Alpha, 26-Triol, Sodium Symport, encoded by 100756998.
- ATP [cytoplasm] + H2O [cytoplasm] + 7Alpha-Hydroxycholest-4-En-3-One [cytoplasm] → ADP [cytoplasm] + H+ [cytoplasm] + Orthophosphate [cytoplasm] + 7Alpha-Hydroxycholest-4-En-3-One [extracellular]. Transport of 7Alpha-Hydroxycholest-4-En-3-One, Active Transport, encoded by (100762480) or (100767558).
- Sodium [cytoplasm] + 7Alpha-Hydroxycholest-4-En-3-One [cytoplasm] ⇌ Sodium [extracellular] + 7Alpha-Hydroxycholest-4-En-3-One [extracellular]. Transport of 7Alpha-Hydroxycholest-4-En-3-One, Sodium Symport, encoded by 100756998.
- ATP [cytoplasm] + H2O [cytoplasm] + 7Alpha,12Alpha-Dihydroxycholest-4-En-3-One [cytoplasm] → ADP [cytoplasm] + H+ [cytoplasm] + Orthophosphate [cytoplasm] + 7Alpha,12Alpha-Dihydroxycholest-4-En-3-One [extracellular]. Transport of 7Alpha, 12Alpha-Dihydroxycholest-4-En-3-One, Active Transport, encoded by (100762480) or (100767558).
- 7-Ketolithocholate [cytoplasm] + ATP [cytoplasm] + H2O [cytoplasm] → 7-Ketolithocholate [extracellular] + ADP [cytoplasm] + H+ [cytoplasm] + Orthophosphate [cytoplasm]. Transport of 7-Ketolithocholate, Active Transport, encoded by (100762480) or (100767558).
- 7-Ketolithocholate [cytoplasm] + Sodium [cytoplasm] ⇌ 7-Ketolithocholate [extracellular] + Sodium [extracellular]. Transport of 7-Ketolithocholate, Sodium Symport, encoded by 100756998.
- Glycylleucine [extracellular] + H+ [extracellular] → Glycylleucine [cytoplasm] + H+ [cytoplasm]. Transport of Glycylleucine by the apical PEPT1 amino acid transporters across the brush border cells of the enterocytes of the intestine and renal cells, encoded by 100760826.
- H2O [extracellular] ⇌ H2O [cytoplasm]. H2O transport via diffusion, encoded by (100773231) or (100770342) or (100764175) or (100773344) or (100773918) or (100762692).
- H+ [extracellular] + Sodium [cytoplasm] ⇌ H+ [cytoplasm] + Sodium [extracellular]. Sodium proton antiporter  HNA is 11, encoded by (100757585) or (100689320) or (100755928) or (100757298) or (100766142).
- Guanine [extracellular] ⇌ Guanine [cytoplasm]. Guanine transport, encoded by 100761966.
- Hypoxanthine [extracellular] ⇌ Hypoxanthine [cytoplasm]. Hypoxanthine transport, encoded by 100761966.
- Aldehydo-D-Xylose [extracellular] ⇌ Aldehydo-D-Xylose [cytoplasm]. D xylose reversible transport, encoded by 100770570.
- H+ [cytoplasm] + Thiamin [extracellular] ⇌ H+ [extracellular] + Thiamin [cytoplasm]. Thiamine transport in via proton  antiport, encoded by (100757463) or (100763232).
- H+ [extracellular] + Keto-Phenylpyruvate [extracellular] ⇌ H+ [cytoplasm] + Keto-Phenylpyruvate [cytoplasm]. Transport of Phenylpyruvate via Proton Symport, encoded by (100775004) or (100768407) or (100772122).
- 1-Alkyl 2-Lysoglycerol 3-Phosphocholine [cytoplasm] + ATP [cytoplasm] + H2O [cytoplasm] → ADP [cytoplasm] + 1-Alkyl 2-Lysoglycerol 3-Phosphocholine [extracellular] + H+ [cytoplasm] + Orthophosphate [cytoplasm]. 1-Alkyl 2-Acylglycerol 3-Phosphocholine Transport, encoded by (100682535) or (100761226) or (100763292) or (100751265) or (100774607).
- 11-Cis-Eicosenoate [extracellular] + ATP [cytoplasm] + H2O [cytoplasm] → 11-Cis-Eicosenoate [cytoplasm] + ADP [cytoplasm] + H+ [cytoplasm] + Orthophosphate [cytoplasm]. Transport of 11-Cis-Eicosenoate, Active, encoded by (100774950) or (100754190) or (100752129) or (100765865) or (100765567) or (100774029).
- 15-Hydroxy-(8Z,11Z,13E)-Eicosatrienoate [extracellular] + ATP [cytoplasm] + H2O [cytoplasm] → 15-Hydroxy-(8Z,11Z,13E)-Eicosatrienoate [cytoplasm] + ADP [cytoplasm] + H+ [cytoplasm] + Orthophosphate [cytoplasm]. Transport of 15-Hydroxy- (8Z, 11Z, 13E)-Eicosatrienoate, Active, encoded by (100774950) or (100754190) or (100752129) or (100765865) or (100765567) or (100774029).
- ATP [cytoplasm] + H2O [cytoplasm] + 1-Alkyl 2-Acteylglycerol 3-Phosphocholine [cytoplasm] → ADP [cytoplasm] + H+ [cytoplasm] + 1-Alkyl 2-Acteylglycerol 3-Phosphocholine [extracellular] + Orthophosphate [cytoplasm]. Transport of 1-Alkyl 2-Acteylglycerol 3-Phosphocholine, encoded by (100682535) or (100761226) or (100763292) or (100751265) or (100774607).
- ATP [cytoplasm] + H2O [cytoplasm] + 1-Docosahexenoylglycerophosphocholine (Delta 4, 7, 10, 13, 16, 19), Sn1-Lpc (22:6) [cytoplasm] → ADP [cytoplasm] + H+ [cytoplasm] + 1-Docosahexenoylglycerophosphocholine (Delta 4, 7, 10, 13, 16, 19), Sn1-Lpc (22:6) [extracellular] + Orthophosphate [cytoplasm]. Transport of 1-Docosahexenoylglycerophosphocholine (Delta 4, 7, 10, 13, 16, 19), Sn1-Lpc (22:6), encoded by (100682535) or (100761226) or (100763292) or (100751265) or (100774607).
- ATP [cytoplasm] + H2O [cytoplasm] + 2-Linoleoylglycerophosphocholine [cytoplasm] → ADP [cytoplasm] + H+ [cytoplasm] + 2-Linoleoylglycerophosphocholine [extracellular] + Orthophosphate [cytoplasm]. Transport of 2-Linoleoylglycerophosphocholine, encoded by (100682535) or (100761226) or (100763292) or (100751265) or (100774607).
- ATP [cytoplasm] + H2O [cytoplasm] + 2-Oleoylglycerophosphocholine [cytoplasm] → ADP [cytoplasm] + H+ [cytoplasm] + 2-Oleoylglycerophosphocholine [extracellular] + Orthophosphate [cytoplasm]. Transport of 2-Oleoylglycerophosphocholine, encoded by (100682535) or (100761226) or (100763292) or (100751265) or (100774607).
- ATP [cytoplasm] + H2O [cytoplasm] + 2-Stearoylglycerophosphocholine [cytoplasm] → ADP [cytoplasm] + H+ [cytoplasm] + 2-Stearoylglycerophosphocholine [extracellular] + Orthophosphate [cytoplasm]. Transport of 2-Stearoylglycerophosphocholine, encoded by (100682535) or (100761226) or (100763292) or (100751265) or (100774607).
- ATP [cytoplasm] + H2O [cytoplasm] + 1-Arachidonoyl-Glycero-3-Phosphocholine [cytoplasm] → ADP [cytoplasm] + H+ [cytoplasm] + 1-Arachidonoyl-Glycero-3-Phosphocholine [extracellular] + Orthophosphate [cytoplasm]. Transport of 1-Arachidonoyl-Glycero-3-Phosphocholine, encoded by (100682535) or (100761226) or (100763292) or (100751265) or (100774607).
- ATP [cytoplasm] + H2O [cytoplasm] + 1-Docosahexaenoylglycerophosphocholine [cytoplasm] → ADP [cytoplasm] + H+ [cytoplasm] + 1-Docosahexaenoylglycerophosphocholine [extracellular] + Orthophosphate [cytoplasm]. Transport of 1-Docosahexaenoylglycerophosphocholine, encoded by (100682535) or (100761226) or (100763292) or (100751265) or (100774607).
- ATP [cytoplasm] + H2O [cytoplasm] + 1-Eicosadienoylglycerophosphocholine (Delta 11,14) [cytoplasm] → ADP [cytoplasm] + H+ [cytoplasm] + 1-Eicosadienoylglycerophosphocholine (Delta 11,14) [extracellular] + Orthophosphate [cytoplasm]. Transport of 1-Eicosadienoylglycerophosphocholine (Delta 11, 14), encoded by (100682535) or (100761226) or (100763292) or (100751265) or (100774607).
- ATP [cytoplasm] + H2O [cytoplasm] + 1-Eicosatrienoylglycerophosphocholine (Delta 11, 14, 17) [cytoplasm] → ADP [cytoplasm] + H+ [cytoplasm] + 1-Eicosatrienoylglycerophosphocholine (Delta 11, 14, 17) [extracellular] + Orthophosphate [cytoplasm]. Transport of 1-Eicosatrienoylglycerophosphocholine (Delta 11, 14, 17), encoded by (100682535) or (100761226) or (100763292) or (100751265) or (100774607).
- ATP [cytoplasm] + H2O [cytoplasm] + 1-Heptadecanoylglycerophosphocholine [cytoplasm] → ADP [cytoplasm] + H+ [cytoplasm] + 1-Heptadecanoylglycerophosphocholine [extracellular] + Orthophosphate [cytoplasm]. Transport of 1-Heptadecanoylglycerophosphocholine, encoded by (100682535) or (100761226) or (100763292) or (100751265) or (100774607).
- ATP [cytoplasm] + H2O [cytoplasm] + 1-Linoleoylglycerophosphocholine (Delta 9,12) [cytoplasm] → ADP [cytoplasm] + H+ [cytoplasm] + 1-Linoleoylglycerophosphocholine (Delta 9,12) [extracellular] + Orthophosphate [cytoplasm]. Transport of 1-Linoleoylglycerophosphocholine (Delta 9, 12), encoded by (100682535) or (100761226) or (100763292) or (100751265) or (100774607).
- ATP [cytoplasm] + H2O [cytoplasm] + 1-Myristoylglycerophosphocholine [cytoplasm] → ADP [cytoplasm] + H+ [cytoplasm] + 1-Myristoylglycerophosphocholine [extracellular] + Orthophosphate [cytoplasm]. Transport of 1-Myristoylglycerophosphocholine, encoded by (100682535) or (100761226) or (100763292) or (100751265) or (100774607).
- ATP [cytoplasm] + H2O [cytoplasm] + 1-Pentadecanoylglycerophosphocholine, Sn1-Lpc (15:0) [cytoplasm] → ADP [cytoplasm] + H+ [cytoplasm] + 1-Pentadecanoylglycerophosphocholine, Sn1-Lpc (15:0) [extracellular] + Orthophosphate [cytoplasm]. Transport of 1-Pentadecanoylglycerophosphocholine, Sn1-Lpc (15:0), encoded by (100682535) or (100761226) or (100763292) or (100751265) or (100774607).
- ATP [cytoplasm] + H2O [cytoplasm] + 1-Octadeca-Trienoylglycerophosphocholine, Sn1-Lpc (18:3, Delta 9, 12, 15) [cytoplasm] → ADP [cytoplasm] + H+ [cytoplasm] + 1-Octadeca-Trienoylglycerophosphocholine, Sn1-Lpc (18:3, Delta 9, 12, 15) [extracellular] + Orthophosphate [cytoplasm]. Transport of 1-Octadeca-Trienoylglycerophosphocholine, Sn1-Lpc (18:3, Delta 9, 12, 15), encoded by (100682535) or (100761226) or (100763292) or (100751265) or (100774607).
- ATP [cytoplasm] + H2O [cytoplasm] + 1-Octadeca-Trienoylglycerophosphocholine, Sn1-Lpc (18:3, Delta 6, 9, 12) [cytoplasm] → ADP [cytoplasm] + H+ [cytoplasm] + 1-Octadeca-Trienoylglycerophosphocholine, Sn1-Lpc (18:3, Delta 6, 9, 12) [extracellular] + Orthophosphate [cytoplasm]. Transport of 1-Octadeca-Trienoylglycerophosphocholine, Sn1-Lpc (18:3, Delta 6, 9, 12), encoded by (100682535) or (100761226) or (100763292) or (100751265) or (100774607).
- ATP [cytoplasm] + H2O [cytoplasm] + 1-Nonadecanoylglycerophosphocholine, Sn1-Lpc (19:0) [cytoplasm] → ADP [cytoplasm] + H+ [cytoplasm] + 1-Nonadecanoylglycerophosphocholine, Sn1-Lpc (19:0) [extracellular] + Orthophosphate [cytoplasm]. Transport of 1-NoNADecanoylglycerophosphocholine, Sn1-Lpc (19:0), encoded by (100682535) or (100761226) or (100763292) or (100751265) or (100774607).
- ATP [cytoplasm] + H2O [cytoplasm] + 1-Eicosenoylglycerophosphocholine (Delta 11) ,Sn1-Lpc (20:1) [cytoplasm] → ADP [cytoplasm] + H+ [cytoplasm] + 1-Eicosenoylglycerophosphocholine (Delta 11) ,Sn1-Lpc (20:1) [extracellular] + Orthophosphate [cytoplasm]. Transport of 1-Eicosenoylglycerophosphocholine (Delta 11) , Sn1-Lpc (20:1), encoded by (100682535) or (100761226) or (100763292) or (100751265) or (100774607).
- ATP [cytoplasm] + H2O [cytoplasm] + 1-Dihomo-Linolenoylglycerophosphocholine (20:3, Delta 8, 11, 14), Lysopc A C20:3 [cytoplasm] → ADP [cytoplasm] + H+ [cytoplasm] + 1-Dihomo-Linolenoylglycerophosphocholine (20:3, Delta 8, 11, 14), Lysopc A C20:3 [extracellular] + Orthophosphate [cytoplasm]. Transport of 1-Dihomo-Linolenoylglycerophosphocholine (20:3, Delta 8, 11, 14), Lysopc A C20:3, encoded by (100682535) or (100761226) or (100763292) or (100751265) or (100774607).
- ATP [cytoplasm] + H2O [cytoplasm] + 1-Eicosatetraenoylglycerophosphocholine (Delta 8, 11, 14, 17), Sn1-Lpc (20:4) [cytoplasm] → ADP [cytoplasm] + H+ [cytoplasm] + 1-Eicosatetraenoylglycerophosphocholine (Delta 8, 11, 14, 17), Sn1-Lpc (20:4) [extracellular] + Orthophosphate [cytoplasm]. Transport of 1-Eicosatetraenoylglycerophosphocholine (Delta 8, 11, 14, 17), Sn1-Lpc (20:4), encoded by (100682535) or (100761226) or (100763292) or (100751265) or (100774607).
- ATP [cytoplasm] + H2O [cytoplasm] + 1-Eicosapentenoylglycerophosphocholine (Delta 5, 8, 11, 14, 17), Sn1-Lpc (20:5) [cytoplasm] → ADP [cytoplasm] + H+ [cytoplasm] + 1-Eicosapentenoylglycerophosphocholine (Delta 5, 8, 11, 14, 17), Sn1-Lpc (20:5) [extracellular] + Orthophosphate [cytoplasm]. Transport of 1-Eicosapentenoylglycerophosphocholine (Delta 5, 8, 11, 14, 17), Sn1-Lpc (20:5), encoded by (100682535) or (100761226) or (100763292) or (100751265) or (100774607).
- ATP [cytoplasm] + H2O [cytoplasm] + 1-Docosatetraenoylglycerophosphocholine (Delta 7, 10, 13, 16), Sn1-Lpc (22:4) [cytoplasm] → ADP [cytoplasm] + H+ [cytoplasm] + 1-Docosatetraenoylglycerophosphocholine (Delta 7, 10, 13, 16), Sn1-Lpc (22:4) [extracellular] + Orthophosphate [cytoplasm]. Transport of 1-Docosatetraenoylglycerophosphocholine (Delta 7, 10, 13, 16), Sn1-Lpc (22:4), encoded by (100682535) or (100761226) or (100763292) or (100751265) or (100774607).
- ATP [cytoplasm] + H2O [cytoplasm] + 1-Docosapentenoylglycerophosphocholine (Delta 7, 10, 13, 16, 19), Sn1-Lpc (22:5)-W3 [cytoplasm] → ADP [cytoplasm] + H+ [cytoplasm] + 1-Docosapentenoylglycerophosphocholine (Delta 7, 10, 13, 16, 19), Sn1-Lpc (22:5)-W3 [extracellular] + Orthophosphate [cytoplasm]. Transport of 1-Docosapentenoylglycerophosphocholine (Delta 7, 10, 13, 16, 19), Sn1-Lpc (22:5)-W3, encoded by (100682535) or (100761226) or (100763292) or (100751265) or (100774607).
- ATP [cytoplasm] + H2O [cytoplasm] + 1-Docosapentenoylglycerophosphocholine (Delta 4, 7, 10, 13, 16), Sn1-Lpc (22:5)-W6 [cytoplasm] → ADP [cytoplasm] + H+ [cytoplasm] + 1-Docosapentenoylglycerophosphocholine (Delta 4, 7, 10, 13, 16), Sn1-Lpc (22:5)-W6 [extracellular] + Orthophosphate [cytoplasm]. Transport of 1-Docosapentenoylglycerophosphocholine (Delta 4, 7, 10, 13, 16), Sn1-Lpc (22:5)-W6, encoded by (100682535) or (100761226) or (100763292) or (100751265) or (100774607).
- ATP [cytoplasm] + H2O [cytoplasm] + 1-Lignocericylglycerophosphocholine (24:0), Lysopc A C24 [cytoplasm] → ADP [cytoplasm] + H+ [cytoplasm] + 1-Lignocericylglycerophosphocholine (24:0), Lysopc A C24 [extracellular] + Orthophosphate [cytoplasm]. Transport of 1-Lignocericylglycerophosphocholine (24:0), Lysopc A C24, encoded by (100682535) or (100761226) or (100763292) or (100751265) or (100774607).
- ATP [cytoplasm] + H2O [cytoplasm] + 1-Oleoylglycerophosphocholine (Delta 9) [cytoplasm] → ADP [cytoplasm] + H+ [cytoplasm] + 1-Oleoylglycerophosphocholine (Delta 9) [extracellular] + Orthophosphate [cytoplasm]. Transport of 1-Oleoylglycerophosphocholine (Delta 9), encoded by (100682535) or (100761226) or (100763292) or (100751265) or (100774607).
- ATP [cytoplasm] + H2O [cytoplasm] + 1-Palmitoleoylglycerophosphocholine (Delta 9) [cytoplasm] → ADP [cytoplasm] + H+ [cytoplasm] + 1-Palmitoleoylglycerophosphocholine (Delta 9) [extracellular] + Orthophosphate [cytoplasm]. Transport of 1-Palmitoleoylglycerophosphocholine (Delta 9), encoded by (100682535) or (100761226) or (100763292) or (100751265) or (100774607).

Subsystem: Transport, extracellular